One subsystem of AGORA2 Bacillus cereus B4264, a genome-scale metabolic model of Bacillus cereus B4264, version 2.01: 127 reactions and 31 genes (part 1 of 2).

1. 2-methylpropionyl-ACPmalonyl-[acyl-carrier-protein] C-acyltransferase (decarboxylating), EC 2.3.1.41
   2-methylpropionyl-ACP,isobutyryl-ACP + proton + Malonyl-[acyl-carrier protein] → 4-methyl-3-oxo-pentanoyl-ACP + acyl carrier protein + Carbon dioxide  (cytosol)
   Genes: BCB4264_RS06095 and BCB4264_RS06090
   MetaNetX MNXR47568

2. 4-methyl-3-oxo-pentanoyl-ACPNADP+ oxidoreductase, EC 1.1.1.100
   4-methyl-3-oxo-pentanoyl-ACP + proton + Nicotinamide adenine dinucleotide phosphate - reduced ⇌ 4-methyl-3-hydroxy-pentanoyl-ACP + Nicotinamide adenine dinucleotide phosphate  (cytosol)
   Genes: BCB4264_RS18010 or BCB4264_RS23320 or BCB4264_RS20270 or BCB4264_RS19430 or BCB4264_RS09665 or BCB4264_RS05460
   MetaNetX MNXR27684

3. 3-methylbutanoyl-ACPmalonyl-[acyl-carrier-protein] C-acyltransferase (decarboxylating), EC 2.3.1.41
   3-methylbutanoyl-ACP,isovaleryl-ACP + proton + Malonyl-[acyl-carrier protein] → 5-methyl-3-oxo-hexanoyl-ACP + acyl carrier protein + Carbon dioxide  (cytosol)
   Genes: BCB4264_RS06095 and BCB4264_RS06090
   MetaNetX MNXR47561

4. 5-methyl-3-oxo-hexanoyl-ACPNADP+ oxidoreductase, EC 1.1.1.100
   5-methyl-3-oxo-hexanoyl-ACP + proton + Nicotinamide adenine dinucleotide phosphate - reduced ⇌ 5-methyl-3-hydroxy-hexanoyl-ACP + Nicotinamide adenine dinucleotide phosphate  (cytosol)
   Genes: BCB4264_RS23320 or BCB4264_RS20270 or BCB4264_RS18010 or BCB4264_RS09665 or BCB4264_RS05460 or BCB4264_RS19430
   MetaNetX MNXR27659

5. 5-methyl-3-hydroxy-hexanoyl-ACP hydro-lyase, EC 4.2.1.59
   5-methyl-3-hydroxy-hexanoyl-ACP → 5-methyl-trans-hex-2-enoyl-ACP + Water  (cytosol)
   MetaNetX MNXR27660

6. 5-methyl-trans-hex-2-enoyl-ACPNAD+ oxidoreductase (A-specific), EC 1.3.1.9
   5-methyl-trans-hex-2-enoyl-ACP + proton + Nicotinamide adenine dinucleotide - reduced → 5-methyl-hexanoyl-ACP + Nicotinamide adenine dinucleotide  (cytosol)
   Genes: BCB4264_RS06310
   MetaNetX MNXR27713

7. 5-methyl-hexanoyl-ACPmalonyl-[acyl-carrier-protein] C-acyltransferase (decarboxylating), EC 2.3.1.41
   5-methyl-hexanoyl-ACP + proton + Malonyl-[acyl-carrier protein] → 7-methyl-3-oxo-octanoyl-ACP + acyl carrier protein + Carbon dioxide  (cytosol)
   Genes: BCB4264_RS06095 and BCB4264_RS06090
   MetaNetX MNXR47562

8. 7-methyl-3-oxo-octanoyl-ACPNADP+ oxidoreductase, EC 1.1.1.100
   7-methyl-3-oxo-octanoyl-ACP + proton + Nicotinamide adenine dinucleotide phosphate - reduced ⇌ 7-methyl-3-hydroxy-octanoyl-ACP + Nicotinamide adenine dinucleotide phosphate  (cytosol)
   Genes: BCB4264_RS23320 or BCB4264_RS20270 or BCB4264_RS18010 or BCB4264_RS09665 or BCB4264_RS05460 or BCB4264_RS19430
   MetaNetX MNXR27663

9. 7-methyl-3-hydroxy-octanoyl-ACP hydro-lyase, EC 4.2.1.59
   7-methyl-3-hydroxy-octanoyl-ACP → 7-methyl-trans-oct-2-enoyl-ACP + Water  (cytosol)
   MetaNetX MNXR27664

10. 7-methyl-trans-oct-2-enoyl-ACPNAD+ oxidoreductase (A-specific), EC 1.3.1.9
   7-methyl-trans-oct-2-enoyl-ACP + proton + Nicotinamide adenine dinucleotide - reduced → 7-methyl-octanoyl-ACP + Nicotinamide adenine dinucleotide  (cytosol)
   Genes: BCB4264_RS06310
   MetaNetX MNXR27714

11. 7-methyl-octanoyl-ACPmalonyl-[acyl-carrier-protein] C-acyltransferase (decarboxylating), EC 2.3.1.41
   7-methyl-octanoyl-ACP + proton + Malonyl-[acyl-carrier protein] → 9-methyl-3-oxo-decanoyl-ACP + acyl carrier protein + Carbon dioxide  (cytosol)
   Genes: BCB4264_RS06095 and BCB4264_RS06090
   MetaNetX MNXR47563

12. 9-methyl-3-oxo-decanoyl-ACPNADP+ oxidoreductase, EC 1.1.1.100
   9-methyl-3-oxo-decanoyl-ACP + proton + Nicotinamide adenine dinucleotide phosphate - reduced ⇌ 9-methyl-3-hydroxy-decanoyl-ACP + Nicotinamide adenine dinucleotide phosphate  (cytosol)
   Genes: BCB4264_RS19430 or BCB4264_RS05460 or BCB4264_RS09665 or BCB4264_RS18010 or BCB4264_RS20270 or BCB4264_RS23320
   MetaNetX MNXR27667

13. 9-methyl-3-hydroxy-decanoyl-ACP hydro-lyase, EC 4.2.1.59
   9-methyl-3-hydroxy-decanoyl-ACP → 9-methyl-trans-dec-2-enoyl-ACP + Water  (cytosol)
   MetaNetX MNXR27668

14. 9-methyl-trans-dec-2-enoyl-ACPNAD+ oxidoreductase (A-specific), EC 1.3.1.9
   9-methyl-trans-dec-2-enoyl-ACP + proton + Nicotinamide adenine dinucleotide - reduced → 9-methyl-decanoyl-ACP + Nicotinamide adenine dinucleotide  (cytosol)
   Genes: BCB4264_RS06310
   MetaNetX MNXR27715

15. 9-methyl-decanoyl-ACPmalonyl-[acyl-carrier-protein] C-acyltransferase (decarboxylating), EC 2.3.1.41
   9-methyl-decanoyl-ACP + proton + Malonyl-[acyl-carrier protein] → 11-methyl-3-oxo-dodecanoyl-ACP + acyl carrier protein + Carbon dioxide  (cytosol)
   Genes: BCB4264_RS06090 and BCB4264_RS06095
   MetaNetX MNXR47564

16. 11-methyl-3-oxo-dodecanoyl-ACPNADP+ oxidoreductase, EC 1.1.1.100
   11-methyl-3-oxo-dodecanoyl-ACP + proton + Nicotinamide adenine dinucleotide phosphate - reduced ⇌ 11-methyl-3-hydroxy-dodecanoyl-ACP + Nicotinamide adenine dinucleotide phosphate  (cytosol)
   Genes: BCB4264_RS19430 or BCB4264_RS05460 or BCB4264_RS09665 or BCB4264_RS18010 or BCB4264_RS20270 or BCB4264_RS23320
   MetaNetX MNXR27671

17. 11-methyl-3-hydroxy-dodecanoyl-ACP hydro-lyase, EC 4.2.1.59
   11-methyl-3-hydroxy-dodecanoyl-ACP → 11-methyl-trans-dodec-2-enoyl-ACP + Water  (cytosol)
   MetaNetX MNXR27672

18. 11-methyl-trans-dodec-2-enoyl-ACPNAD+ oxidoreductase (A-specific), EC 1.3.1.9
   11-methyl-trans-dodec-2-enoyl-ACP + proton + Nicotinamide adenine dinucleotide - reduced → 11-methyl-dodecanoyl-ACP + Nicotinamide adenine dinucleotide  (cytosol)
   Genes: BCB4264_RS06310
   MetaNetX MNXR27716

19. 11-methyl-dodecanoyl-ACPmalonyl-[acyl-carrier-protein] C-acyltransferase (decarboxylating), EC 2.3.1.41
   11-methyl-dodecanoyl-ACP + proton + Malonyl-[acyl-carrier protein] → 13-methyl-3-oxo-tetra-decanoyl-ACP + acyl carrier protein + Carbon dioxide  (cytosol)
   Genes: BCB4264_RS06090 and BCB4264_RS06095
   MetaNetX MNXR47565

20. 13-methyl-3-oxo-tetra-decanoyl-ACPNADP+ oxidoreductase, EC 1.1.1.100
   13-methyl-3-oxo-tetra-decanoyl-ACP + proton + Nicotinamide adenine dinucleotide phosphate - reduced ⇌ 13-methyl-3-hydroxy-tetra-decanoyl-ACP + Nicotinamide adenine dinucleotide phosphate  (cytosol)
   Genes: BCB4264_RS19430 or BCB4264_RS05460 or BCB4264_RS09665 or BCB4264_RS18010 or BCB4264_RS23320 or BCB4264_RS20270
   MetaNetX MNXR27675

21. 13-methyl-3-hydroxy-tetra-decanoyl-ACP hydro-lyase, EC 4.2.1.59
   13-methyl-3-hydroxy-tetra-decanoyl-ACP → 13-methyl-trans-tetra-dec-2-enoyl-ACP + Water  (cytosol)
   MetaNetX MNXR27676

22. 13-methyl-trans-tetra-dec-2-enoyl-ACPNAD+ oxidoreductase (A-specific), EC 1.3.1.9
   13-methyl-trans-tetra-dec-2-enoyl-ACP + proton + Nicotinamide adenine dinucleotide - reduced → 13-methyl-tetra-decanoyl-ACP + Nicotinamide adenine dinucleotide  (cytosol)
   Genes: BCB4264_RS06310
   MetaNetX MNXR27717

23. 13-methyl-tetra-decanoyl-ACPmalonyl-[acyl-carrier-protein] C-acyltransferase (decarboxylating), EC 2.3.1.41
   13-methyl-tetra-decanoyl-ACP + proton + Malonyl-[acyl-carrier protein] → 15-methyl-3-oxo-hexa-decanoyl-ACP + acyl carrier protein + Carbon dioxide  (cytosol)
   Genes: BCB4264_RS06090 and BCB4264_RS06095
   MetaNetX MNXR47566

24. 15-methyl-3-oxo-hexa-decanoyl-ACPNADP+ oxidoreductase, EC 1.1.1.100
   15-methyl-3-oxo-hexa-decanoyl-ACP + proton + Nicotinamide adenine dinucleotide phosphate - reduced ⇌ 15-methyl-3-hydroxy-hexa-decanoyl-ACP + Nicotinamide adenine dinucleotide phosphate  (cytosol)
   Genes: BCB4264_RS18010 or BCB4264_RS23320 or BCB4264_RS20270 or BCB4264_RS19430 or BCB4264_RS05460 or BCB4264_RS09665
   MetaNetX MNXR27679

25. 15-methyl-3-hydroxy-hexa-decanoyl-ACP hydro-lyase, EC 4.2.1.59
   15-methyl-3-hydroxy-hexa-decanoyl-ACP → 15-methyl-trans-hexa-dec-2-enoyl-ACP + Water  (cytosol)
   MetaNetX MNXR27680

26. 15-methyl-trans-hexa-dec-2-enoyl-ACPNAD+ oxidoreductase (A-specific), EC 1.3.1.9
   15-methyl-trans-hexa-dec-2-enoyl-ACP + proton + Nicotinamide adenine dinucleotide - reduced → 15-methyl-hexa-decanoyl-ACP + Nicotinamide adenine dinucleotide  (cytosol)
   Genes: BCB4264_RS06310
   MetaNetX MNXR27718

27. 4-methyl-3-oxo-hexanoyl-ACPmalonyl-[acyl-carrier-protein] C-acyltransferase (decarboxylating), EC 2.3.1.41
   2-methylbutanoyl-ACP,2-methylbutyryl-ACP + proton + Malonyl-[acyl-carrier protein] → 4-methyl-3-oxo-hexanoyl-ACP + acyl carrier protein + Carbon dioxide  (cytosol)
   Genes: BCB4264_RS06095 and BCB4264_RS06090
   MetaNetX MNXR47554

28. 4-methyl-3-oxo-hexanoyl-ACPNADP+ oxidoreductase, EC 1.1.1.100
   4-methyl-3-oxo-hexanoyl-ACP + proton + Nicotinamide adenine dinucleotide phosphate - reduced ⇌ 4-methyl-3-hydroxy-hexanoyl-ACP + Nicotinamide adenine dinucleotide phosphate  (cytosol)
   Genes: BCB4264_RS19430 or BCB4264_RS09665 or BCB4264_RS05460 or BCB4264_RS18010 or BCB4264_RS23320 or BCB4264_RS20270
   MetaNetX MNXR27634

29. 4-methyl-3-hydroxy-hexanoyl-ACP hydro-lyase, EC 4.2.1.59
   4-methyl-3-hydroxy-hexanoyl-ACP → 4-methyl-trans-hex-2-enoyl-ACP + Water  (cytosol)
   MetaNetX MNXR27635

30. 4-methyl-trans-hex-2-enoyl-ACPNAD+ oxidoreductase (A-specific), EC 1.3.1.9
   4-methyl-trans-hex-2-enoyl-ACP + proton + Nicotinamide adenine dinucleotide - reduced → 4-methyl-hexanoyl-ACP + Nicotinamide adenine dinucleotide  (cytosol)
   Genes: BCB4264_RS06310
   MetaNetX MNXR27707

31. 4-methyl-hexanoyl-ACPmalonyl-[acyl-carrier-protein] C-acyltransferase (decarboxylating), EC 2.3.1.41
   4-methyl-hexanoyl-ACP + proton + Malonyl-[acyl-carrier protein] → 6-methyl-3-oxo-octanoyl-ACP + acyl carrier protein + Carbon dioxide  (cytosol)
   Genes: BCB4264_RS06095 and BCB4264_RS06090
   MetaNetX MNXR47555

32. 6-methyl-3-oxo-octanoyl-ACPNADP+ oxidoreductase, EC 1.1.1.100
   6-methyl-3-oxo-octanoyl-ACP + proton + Nicotinamide adenine dinucleotide phosphate - reduced ⇌ 6-methyl-3-hydroxy-octanoyl-ACP + Nicotinamide adenine dinucleotide phosphate  (cytosol)
   Genes: BCB4264_RS23320 or BCB4264_RS20270 or BCB4264_RS18010 or BCB4264_RS05460 or BCB4264_RS09665 or BCB4264_RS19430
   MetaNetX MNXR27638

33. 6-methyl-3-hydroxy-octanoyl-ACP hydro-lyase, EC 4.2.1.59
   6-methyl-3-hydroxy-octanoyl-ACP → 6-methyl-trans-oct-2-enoyl-ACP + Water  (cytosol)
   MetaNetX MNXR27639

34. 6-methyl-trans-oct-2-enoyl-ACPNAD+ oxidoreductase (A-specific), EC 1.3.1.9
   6-methyl-trans-oct-2-enoyl-ACP + proton + Nicotinamide adenine dinucleotide - reduced → 6-methyl-octanoyl-ACP + Nicotinamide adenine dinucleotide  (cytosol)
   Genes: BCB4264_RS06310
   MetaNetX MNXR27708

35. 6-methyl-octanoyl-ACPmalonyl-[acyl-carrier-protein] C-acyltransferase (decarboxylating), EC 2.3.1.41
   6-methyl-octanoyl-ACP + proton + Malonyl-[acyl-carrier protein] → 8-methyl-3-oxo-decanoyl-ACP + acyl carrier protein + Carbon dioxide  (cytosol)
   Genes: BCB4264_RS06095 and BCB4264_RS06090
   MetaNetX MNXR47556

36. 8-methyl-3-oxo-decanoyl-ACPNADP+ oxidoreductase, EC 1.1.1.100
   8-methyl-3-oxo-decanoyl-ACP + proton + Nicotinamide adenine dinucleotide phosphate - reduced ⇌ 8-methyl-3-hydroxy-decanoyl-ACP + Nicotinamide adenine dinucleotide phosphate  (cytosol)
   Genes: BCB4264_RS19430 or BCB4264_RS05460 or BCB4264_RS09665 or BCB4264_RS18010 or BCB4264_RS23320 or BCB4264_RS20270
   MetaNetX MNXR27642

37. 8-methyl-3-hydroxy-decanoyl-ACP hydro-lyase, EC 4.2.1.59
   8-methyl-3-hydroxy-decanoyl-ACP → 8-methyl-trans-dec-2-enoyl-ACP + Water  (cytosol)
   MetaNetX MNXR27643

38. 8-methyl-trans-dec-2-enoyl-ACPNAD+ oxidoreductase (A-specific), EC 1.3.1.9
   8-methyl-trans-dec-2-enoyl-ACP + proton + Nicotinamide adenine dinucleotide - reduced → 8-methyl-decanoyl-ACP + Nicotinamide adenine dinucleotide  (cytosol)
   Genes: BCB4264_RS06310
   MetaNetX MNXR27709

39. 8-methyl-decanoyl-ACPmalonyl-[acyl-carrier-protein] C-acyltransferase (decarboxylating), EC 2.3.1.41
   8-methyl-decanoyl-ACP + proton + Malonyl-[acyl-carrier protein] → 10-methyl-3-oxo-dodecanoyl-ACP + acyl carrier protein + Carbon dioxide  (cytosol)
   Genes: BCB4264_RS06095 and BCB4264_RS06090
   MetaNetX MNXR47557

40. 10-methyl-3-oxo-dodecanoyl-ACPNADP+ oxidoreductase, EC 1.1.1.100
   10-methyl-3-oxo-dodecanoyl-ACP + proton + Nicotinamide adenine dinucleotide phosphate - reduced ⇌ 10-methyl-3-hydroxy-dodecanoyl-ACP + Nicotinamide adenine dinucleotide phosphate  (cytosol)
   Genes: BCB4264_RS18010 or BCB4264_RS23320 or BCB4264_RS20270 or BCB4264_RS19430 or BCB4264_RS09665 or BCB4264_RS05460
   MetaNetX MNXR27646

41. 10-methyl-3-hydroxy-dodecanoyl-ACP hydro-lyase, EC 4.2.1.59
   10-methyl-3-hydroxy-dodecanoyl-ACP → 10-methyl-trans-dodec-2-enoyl-ACP + Water  (cytosol)
   MetaNetX MNXR27647

42. 10-methyl-trans-dodec-2-enoyl-ACPNAD+ oxidoreductase (A-specific), EC 1.3.1.9
   10-methyl-trans-dodec-2-enoyl-ACP + proton + Nicotinamide adenine dinucleotide - reduced → 10-methyl-dodecanoyl-ACP + Nicotinamide adenine dinucleotide  (cytosol)
   Genes: BCB4264_RS06310
   MetaNetX MNXR27710

43. 10-methyl-dodecanoyl-ACPmalonyl-[acyl-carrier-protein] C-acyltransferase (decarboxylating), EC 2.3.1.41
   10-methyl-dodecanoyl-ACP + proton + Malonyl-[acyl-carrier protein] → 12-methyl-3-oxo-tetra-decanoyl-ACP + acyl carrier protein + Carbon dioxide  (cytosol)
   Genes: BCB4264_RS06090 and BCB4264_RS06095
   MetaNetX MNXR47558

44. 12-methyl-3-oxo-tetra-decanoyl-ACPNADP+ oxidoreductase, EC 1.1.1.100
   12-methyl-3-oxo-tetra-decanoyl-ACP + proton + Nicotinamide adenine dinucleotide phosphate - reduced ⇌ 12-methyl-3-hydroxy-tetra-decanoyl-ACP + Nicotinamide adenine dinucleotide phosphate  (cytosol)
   Genes: BCB4264_RS05460 or BCB4264_RS09665 or BCB4264_RS19430 or BCB4264_RS20270 or BCB4264_RS23320 or BCB4264_RS18010
   MetaNetX MNXR27650

45. 12-methyl-3-hydroxy-tetra-decanoyl-ACP hydro-lyase, EC 4.2.1.59
   12-methyl-3-hydroxy-tetra-decanoyl-ACP → 12-methyl-trans-tetra-dec-2-enoyl-ACP + Water  (cytosol)
   MetaNetX MNXR27651

46. 12-methyl-trans-tetra-dec-2-enoyl-ACPNAD+ oxidoreductase (A-specific), EC 1.3.1.9
   12-methyl-trans-tetra-dec-2-enoyl-ACP + proton + Nicotinamide adenine dinucleotide - reduced → 12-methyl-tetra-decanoyl-ACP + Nicotinamide adenine dinucleotide  (cytosol)
   Genes: BCB4264_RS06310
   MetaNetX MNXR27711

47. 12-methyl-tetra-decanoyl-ACPmalonyl-[acyl-carrier-protein] C-acyltransferase (decarboxylating), EC 2.3.1.41
   12-methyl-tetra-decanoyl-ACP + proton + Malonyl-[acyl-carrier protein] → 14-methyl-3-oxo-hexa-decanoyl-ACP + acyl carrier protein + Carbon dioxide  (cytosol)
   Genes: BCB4264_RS06090 and BCB4264_RS06095
   MetaNetX MNXR47559

48. 14-methyl-3-oxo-hexa-decanoyl-ACPNADP+ oxidoreductase, EC 1.1.1.100
   14-methyl-3-oxo-hexa-decanoyl-ACP + proton + Nicotinamide adenine dinucleotide phosphate - reduced ⇌ 14-methyl-3-hydroxy-hexa-decanoyl-ACP + Nicotinamide adenine dinucleotide phosphate  (cytosol)
   Genes: BCB4264_RS18010 or BCB4264_RS23320 or BCB4264_RS20270 or BCB4264_RS19430 or BCB4264_RS09665 or BCB4264_RS05460
   MetaNetX MNXR27654

49. 14-methyl-3-hydroxy-hexa-decanoyl-ACP hydro-lyase, EC 4.2.1.59
   14-methyl-3-hydroxy-hexa-decanoyl-ACP → 14-methyl-trans-hexa-dec-2-enoyl-ACP + Water  (cytosol)
   MetaNetX MNXR27655

50. 14-methyl-trans-hexa-dec-2-enoyl-ACPNAD+ oxidoreductase (A-specific), EC 1.3.1.9
   14-methyl-trans-hexa-dec-2-enoyl-ACP + proton + Nicotinamide adenine dinucleotide - reduced → 14-methyl-hexa-decanoyl-ACP + Nicotinamide adenine dinucleotide  (cytosol)
   Genes: BCB4264_RS06310
   MetaNetX MNXR27712

51. 10-methyl-trans-undec-2-enoyl-ACPNAD+ oxidoreductase (A-specific), EC 1.3.1.9
   10-methyl-trans-undec-2-enoyl-ACP + proton + Nicotinamide adenine dinucleotide - reduced → 10-methyl-undecanoyl-ACP + Nicotinamide adenine dinucleotide  (cytosol)
   Genes: BCB4264_RS06310
   MetaNetX MNXR27722

52. 10-methyl-undecanoyl-ACPmalonyl-[acyl-carrier-protein] C-acyltransferase (decarboxylating), EC 2.3.1.41
   10-methyl-undecanoyl-ACP + proton + Malonyl-[acyl-carrier protein] → 12-methyl-3-oxo-tridecanoyl-ACP + acyl carrier protein + Carbon dioxide  (cytosol)
   Genes: BCB4264_RS06090 and BCB4264_RS06095
   MetaNetX MNXR47572

53. 12-methyl-3-oxo-tridecanoyl-ACPNADP+ oxidoreductase, EC 1.1.1.100
   12-methyl-3-oxo-tridecanoyl-ACP + proton + Nicotinamide adenine dinucleotide phosphate - reduced ⇌ 12-methyl-3-hydroxy-tridecanoyl-ACP + Nicotinamide adenine dinucleotide phosphate  (cytosol)
   Genes: BCB4264_RS05460 or BCB4264_RS09665 or BCB4264_RS19430 or BCB4264_RS20270 or BCB4264_RS23320 or BCB4264_RS18010
   MetaNetX MNXR27700

54. 12-methyl-trans-tridec-2-enoyl-ACPNAD+ oxidoreductase (A-specific), EC 1.3.1.9
   12-methyl-trans-tridec-2-enoyl-ACP + proton + Nicotinamide adenine dinucleotide - reduced → 12-methyl-tridecanoyl-ACP + Nicotinamide adenine dinucleotide  (cytosol)
   Genes: BCB4264_RS06310
   MetaNetX MNXR27723

55. 12-methyl-tridecanoyl-ACPmalonyl-[acyl-carrier-protein] C-acyltransferase (decarboxylating), EC 2.3.1.41
   12-methyl-tridecanoyl-ACP + proton + Malonyl-[acyl-carrier protein] → 14-methyl-3-oxo-pentadecanoyl-ACP + acyl carrier protein + Carbon dioxide  (cytosol)
   Genes: BCB4264_RS06090 and BCB4264_RS06095
   MetaNetX MNXR47573

56. 14-methyl-3-oxo-pentadecanoyl-ACPNADP+ oxidoreductase, EC 1.1.1.100
   14-methyl-3-oxo-pentadecanoyl-ACP + proton + Nicotinamide adenine dinucleotide phosphate - reduced ⇌ 14-methyl-3-hydroxy-pentadecanoyl-ACP + Nicotinamide adenine dinucleotide phosphate  (cytosol)
   Genes: BCB4264_RS18010 or BCB4264_RS23320 or BCB4264_RS20270 or BCB4264_RS19430 or BCB4264_RS05460 or BCB4264_RS09665
   MetaNetX MNXR27704

57. 14-methyl-trans-pentadec-2-enoyl-ACPNAD+ oxidoreductase (A-specific), EC 1.3.1.9
   14-methyl-trans-pentadec-2-enoyl-ACP + proton + Nicotinamide adenine dinucleotide - reduced → 14-methyl-pentadecanoyl-ACP + Nicotinamide adenine dinucleotide  (cytosol)
   Genes: BCB4264_RS06310
   MetaNetX MNXR27724

58. 4-methyl-trans-pent-2-enoyl-ACPNAD+ oxidoreductase (A-specific), EC 1.3.1.9
   4-methyl-trans-pent-2-enoyl-ACP + proton + Nicotinamide adenine dinucleotide - reduced → 4-methyl-pentanoyl-ACP + Nicotinamide adenine dinucleotide  (cytosol)
   Genes: BCB4264_RS06310
   MetaNetX MNXR27719

59. 4-methyl-pentanoyl-ACPmalonyl-[acyl-carrier-protein] C-acyltransferase (decarboxylating), EC 2.3.1.41
   4-methyl-pentanoyl-ACP + proton + Malonyl-[acyl-carrier protein] → 6-methyl-3-oxo-heptanoyl-ACP + acyl carrier protein + Carbon dioxide  (cytosol)
   Genes: BCB4264_RS06090 and BCB4264_RS06095
   MetaNetX MNXR47569

60. 6-methyl-3-oxo-heptanoyl-ACPNADP+ oxidoreductase, EC 1.1.1.100
   6-methyl-3-oxo-heptanoyl-ACP + proton + Nicotinamide adenine dinucleotide phosphate - reduced ⇌ 6-methyl-3-hydroxy-heptanoyl-ACP + Nicotinamide adenine dinucleotide phosphate  (cytosol)
   Genes: BCB4264_RS05460 or BCB4264_RS09665 or BCB4264_RS19430 or BCB4264_RS20270 or BCB4264_RS23320 or BCB4264_RS18010
   MetaNetX MNXR27688

61. 6-methyl-trans-hept-2-enoyl-ACPNAD+ oxidoreductase (A-specific), EC 1.3.1.9
   6-methyl-trans-hept-2-enoyl-ACP + proton + Nicotinamide adenine dinucleotide - reduced → 6-methyl-heptanoyl-ACP + Nicotinamide adenine dinucleotide  (cytosol)
   Genes: BCB4264_RS06310
   MetaNetX MNXR27720

62. 6-methyl-heptanoyl-ACPmalonyl-[acyl-carrier-protein] C-acyltransferase (decarboxylating), EC 2.3.1.41
   6-methyl-heptanoyl-ACP + proton + Malonyl-[acyl-carrier protein] → 8-methyl-3-oxo-nonanoyl-ACP + acyl carrier protein + Carbon dioxide  (cytosol)
   Genes: BCB4264_RS06090 and BCB4264_RS06095
   MetaNetX MNXR47570

63. 8-methyl-3-oxo-nonanoyl-ACPNADP+ oxidoreductase, EC 1.1.1.100
   8-methyl-3-oxo-nonanoyl-ACP + proton + Nicotinamide adenine dinucleotide phosphate - reduced ⇌ 8-methyl-3-hydroxy-nonanoyl-ACP + Nicotinamide adenine dinucleotide phosphate  (cytosol)
   Genes: BCB4264_RS05460 or BCB4264_RS09665 or BCB4264_RS19430 or BCB4264_RS23320 or BCB4264_RS20270 or BCB4264_RS18010
   MetaNetX MNXR27692

64. 8-methyl-trans-non-2-enoyl-ACPNAD+ oxidoreductase (A-specific), EC 1.3.1.9
   8-methyl-trans-non-2-enoyl-ACP + proton + Nicotinamide adenine dinucleotide - reduced → 8-methyl-nonanoyl-ACP + Nicotinamide adenine dinucleotide  (cytosol)
   Genes: BCB4264_RS06310
   MetaNetX MNXR27721

65. 8-methyl-nonanoyl-ACPmalonyl-[acyl-carrier-protein] C-acyltransferase (decarboxylating), EC 2.3.1.41
   8-methyl-nonanoyl-ACP + proton + Malonyl-[acyl-carrier protein] → 10-methyl-3-oxo-undecanoyl-ACP + acyl carrier protein + Carbon dioxide  (cytosol)
   Genes: BCB4264_RS06090 and BCB4264_RS06095
   MetaNetX MNXR47571

Subsystem: Fatty acid synthesis